Lactobacillus oris strain J-1 (Tjmoutinho/Lactobacillus): Exchange and demand reactions
Organism: Limosilactobacillus oris
82 reactions.

Boundary reactions, extracellular, both ways: H+; L-methionine R-oxide; Pb; Glycine; Putrescine; Salicin; Cd2+; GLUM; D-Fructose; H2O; L-Glutamate; Na+; Cu2+; Glycerol-3-phosphate; L-Arabinose; D-Mannitol; GLCN; NH3; L-Arginine; Ornithine; Fe2+; Maltose; Nicotinamide ribonucleotide; Phosphate; L-Methionine; Zn2+; D-Glucose; Sucrose; Dulcose; 2-keto-3-deoxygluconate; D-Serine; GABA; L-Serine; Xylose; D-Methionine; N-Acetyl-D-glucosamine; Ursin; XAN; Riboflavin; Sorbitol; D-Alanine; Galactose; Mg; L-Malate; D-Mannose; L-Lysine; fe3; Mn2+; Co2+; L-Methionine S-oxide; 2-Oxoglutarate; Hg2+; TRHL; HYXN; BIOT; O2; Uracil; L-Glutamine; K+; LACT; Thiamin; CELB; CO2; Heme; Spermidine; H2S2O3; CoA; L-Histidine; L-Leucine; Ca2+; Sulfate; L-Phenylalanine; Folate; L-Tryptophan; Oxidized glutathione; L-Tyrosine; L-Isoleucine; Menaquinone 7; L-Valine; Cl-; ocdca.

Boundary reactions, cytosol, both ways: Biomass.